Nicotinate and nicotinamide metabolism in an organism or community that the file does not name
Subsystem of TBepi2754_SEED_model (celawson87/reverseEcology), a genome-scale metabolic model of an organism or community that the file does not name. It holds 7 reactions and 8 genes.
The model file names no subsystems; reactions are grouped by the subsystem or pathway that their identifiers have in BiGG, VMH, KEGG or MetaCyc, so a group may be only a fragment of its pathway.

1. L-aspartate oxidase (rxn00338_c0), EC 1.4.3.16
   L-Aspartate + O2 => H+ + Iminoaspartate + H2O2  (cytosol_0)
   Genes: kb|g.261652.CDS.1139

2. quinolinate synthase (rxn02988_c0), EC 2.5.1.72
   Iminoaspartate + Glycerone-phosphate => Quinolinate + H+ + 2 H2O + Phosphate  (cytosol_0)
   Genes: kb|g.261652.CDS.1255

3. Nicotinate-nucleotide:pyrophosphate phosphoribosyltransferase (rxn02402_c0), EC 2.4.2.19
   Quinolinate + 2 H+ + PRPP => CO2 + Nicotinate ribonucleotide + PPi  (cytosol_0)
   Genes: kb|g.261652.CDS.1140

4. Nicotinate D-ribonucleoside:orthophosphate ribosyltransferase (rxn01647_c0), EC 2.4.2.1
   Nicotinate D-ribonucleoside + Phosphate <=> Ribose 1-phosphate + Niacin  (cytosol_0)
   Genes: kb|g.261652.CDS.571

5. N-Ribosylnicotinamide:orthophosphate ribosyltransferase (rxn01646_c0), EC 2.4.2.1
   Phosphate + N-Ribosylnicotinamide <=> Ribose 1-phosphate + Nicotinamide  (cytosol_0)
   Genes: kb|g.261652.CDS.571

6. NADPH:NAD+ oxidoreductase (B-specific) (rxn00083_c0), EC 1.6.1.2
   NAD + NADPH <=> NADP + NADH  (cytosol_0)
   Genes: (kb|g.261652.CDS.486 or kb|g.261652.CDS.485) or kb|g.261652.CDS.484

7. ATP:NAD+ 2'-phosphotransferase (rxn00077_c0), EC 2.7.1.23
   ATP + NAD <=> NADP + ADP  (cytosol_0)
   Genes: kb|g.261652.CDS.72